A KEGG organism pathway
Organism: Cebus imitator (Panamanian white-faced capuchin) (Eukaryotes > Animals > Mammals > Primates) (part 2 of 2)
Derived from the reference map by orthology, which does not show that the pathway is active here.

Reaction sequence 2
25) Butanoyl-CoA <=> Crotonoyl-CoA. Butanoyl-CoA + FAD <=> FADH2 + Crotonoyl-CoA (R01175, EC 1.3.3.6, 1.3.8.1, 1.3.8.7). Catalysed by acyl-CoA oxidase: ACOX1, ACOX3; butyryl-CoA dehydrogenase: ACADS; acyl-CoA dehydrogenase: ACADM; short-chain 2-methylacyl-CoA dehydrogenase: ACADSB.
26) Crotonoyl-CoA <=> (S)-3-Hydroxybutanoyl-CoA. (S)-3-Hydroxybutanoyl-CoA <=> Crotonoyl-CoA + H2O (R03026, EC 4.2.1.17). Catalysed by enoyl-CoA hydratase: ECHS1; enoyl-CoA hydratase / 3-hydroxyacyl-CoA dehydrogenase / 3,2-trans-enoyl-CoA isomerase: EHHADH; enoyl-CoA hydratase / long-chain 3-hydroxyacyl-CoA dehydrogenase: HADHA.
27) (S)-3-Hydroxybutanoyl-CoA <=> Acetoacetyl-CoA. (S)-3-Hydroxybutanoyl-CoA + NAD+ <=> Acetoacetyl-CoA + NADH + H+ (R01975, EC 1.1.1.35). Catalysed by 3-hydroxyacyl-CoA dehydrogenase: HADH; enoyl-CoA hydratase / 3-hydroxyacyl-CoA dehydrogenase / 3,2-trans-enoyl-CoA isomerase: EHHADH.
28) Acetoacetyl-CoA <=> Acetyl-CoA. 2 Acetyl-CoA <=> CoA + Acetoacetyl-CoA (R00238, EC 2.3.1.16, 2.3.1.9). Catalysed by acetyl-CoA C-acetyltransferase: ACAT2, ACAT1; acetyl-CoA acyltransferase 2: ACAA2; acetyl-CoA acyltransferase: HADHB; acetyl-CoA acyltransferase 1: ACAA1.

Reaction sequence 3
1) Acyl-CoA + Acetyl-CoA => 3-Oxoacyl-CoA. Acyl-CoA + Acetyl-CoA <=> CoA + 3-Oxoacyl-CoA (R00391, EC 2.3.1.16). Catalysed by acetyl-CoA acyltransferase 2: ACAA2; acetyl-CoA acyltransferase: HADHB.
2) 3-Oxoacyl-CoA => (3S)-3-Hydroxyacyl-CoA. (3S)-3-Hydroxyacyl-CoA + NAD+ <=> 3-Oxoacyl-CoA + NADH + H+ (R01778, EC 1.1.1.211, 1.1.1.35). Catalysed by 3-hydroxyacyl-CoA dehydrogenase: HADH; enoyl-CoA hydratase / long-chain 3-hydroxyacyl-CoA dehydrogenase: HADHA.
3) (3S)-3-Hydroxyacyl-CoA => trans-2,3-Dehydroacyl-CoA. (3S)-3-Hydroxyacyl-CoA <=> trans-2,3-Dehydroacyl-CoA + H2O (R02685, EC 4.2.1.17). Catalysed by enoyl-CoA hydratase: ECHS1; enoyl-CoA hydratase / long-chain 3-hydroxyacyl-CoA dehydrogenase: HADHA.
4) trans-2,3-Dehydroacyl-CoA => Acyl-CoA. Acyl-CoA + NADP+ <=> trans-2,3-Dehydroacyl-CoA + NADPH + H+ (R07162, EC 1.3.1.38). Catalysed by mitochondrial enoyl-[acyl-carrier protein] reductase / trans-2-enoyl-CoA reductase: MECR.
5) From the substrate of step 1: Butanoyl-CoA + Acetyl-CoA <=> 3-Oxohexanoyl-CoA. Reaction R01177 (ACAT2, ACAT1, ACAA2, HADHB, ACAA1), as in step 24 of reaction sequence 2.
6) 3-Oxohexanoyl-CoA <=> (S)-Hydroxyhexanoyl-CoA. Reaction R04748 (HADH, EHHADH, HADHA), as in step 23 of reaction sequence 2.
7) (S)-Hydroxyhexanoyl-CoA <=> trans-Hex-2-enoyl-CoA. Reaction R04749 (ECHS1, EHHADH, HADHA), as in step 22 of reaction sequence 2.
8) trans-Hex-2-enoyl-CoA => Hexanoyl-CoA. trans-Hex-2-enoyl-CoA + NADPH + H+ <=> Hexanoyl-CoA + NADP+ (R06985, EC 1.3.1.38). Catalysed by mitochondrial enoyl-[acyl-carrier protein] reductase / trans-2-enoyl-CoA reductase: MECR.
9) Hexanoyl-CoA + Acetyl-CoA <=> 3-Oxooctanoyl-CoA. Reaction R04747 (ACAA2, HADHB, ACAA1), as in step 20 of reaction sequence 2.
10) 3-Oxooctanoyl-CoA <=> (S)-3-Hydroxyoctanoyl-CoA. Reaction R04745 (HADH, EHHADH, HADHA), as in step 19 of reaction sequence 2.
11) (S)-3-Hydroxyoctanoyl-CoA <=> trans-Oct-2-enoyl-CoA. Reaction R04746 (ECHS1, EHHADH, HADHA), as in step 18 of reaction sequence 2.
12) trans-Oct-2-enoyl-CoA => Octanoyl-CoA. Octanoyl-CoA + NADP+ <=> trans-Oct-2-enoyl-CoA + NADPH + H+ (R03776, EC 1.3.1.38). Catalysed by mitochondrial enoyl-[acyl-carrier protein] reductase / trans-2-enoyl-CoA reductase: MECR.
13) Octanoyl-CoA + Acetyl-CoA <=> 3-Oxodecanoyl-CoA. Reaction R03778 (ACAA2, HADHB, ACAA1), as in step 16 of reaction sequence 2.
14) 3-Oxodecanoyl-CoA <=> (S)-Hydroxydecanoyl-CoA. Reaction R04743 (HADH, EHHADH, HADHA), as in step 15 of reaction sequence 2.
15) (S)-Hydroxydecanoyl-CoA <=> trans-Dec-2-enoyl-CoA. Reaction R04744 (ECHS1, EHHADH, HADHA), as in step 14 of reaction sequence 2.
16) trans-Dec-2-enoyl-CoA => Decanoyl-CoA. Decanoyl-CoA + NADP+ <=> trans-Dec-2-enoyl-CoA + NADPH + H+ (R04753, EC 1.3.1.38). Catalysed by mitochondrial enoyl-[acyl-carrier protein] reductase / trans-2-enoyl-CoA reductase: MECR.
17) Decanoyl-CoA + Acetyl-CoA <=> 3-Oxododecanoyl-CoA. Reaction R04742 (ACAA2, HADHB, ACAA1), as in step 12 of reaction sequence 2.
18) 3-Oxododecanoyl-CoA <=> (S)-3-Hydroxydodecanoyl-CoA. Reaction R04741 (HADH, EHHADH, HADHA), as in step 11 of reaction sequence 2.
19) (S)-3-Hydroxydodecanoyl-CoA <=> 2-trans-Dodecenoyl-CoA. Reaction R04170 (ECHS1, EHHADH, HADHA), as in step 10 of reaction sequence 2.
20) 2-trans-Dodecenoyl-CoA => Lauroyl-CoA. Lauroyl-CoA + NADP+ <=> 2-trans-Dodecenoyl-CoA + NADPH + H+ (R03856, EC 1.3.1.38). Catalysed by mitochondrial enoyl-[acyl-carrier protein] reductase / trans-2-enoyl-CoA reductase: MECR.
21) Lauroyl-CoA + Acetyl-CoA <=> 3-Oxotetradecanoyl-CoA. Reaction R03858 (ACAA2, HADHB, ACAA1), as in step 8 of reaction sequence 2.
22) 3-Oxotetradecanoyl-CoA <=> (S)-3-Hydroxytetradecanoyl-CoA. Reaction R04739 (HADH, EHHADH, HADHA), as in step 7 of reaction sequence 2.
23) (S)-3-Hydroxytetradecanoyl-CoA <=> trans-Tetradec-2-enoyl-CoA. Reaction R04740 (ECHS1, EHHADH, HADHA), as in step 6 of reaction sequence 2.
24) trans-Tetradec-2-enoyl-CoA => Tetradecanoyl-CoA. Tetradecanoyl-CoA + NADP+ <=> trans-Tetradec-2-enoyl-CoA + NADPH + H+ (R03989, EC 1.3.1.38). Catalysed by mitochondrial enoyl-[acyl-carrier protein] reductase / trans-2-enoyl-CoA reductase: MECR.
25) Tetradecanoyl-CoA + Acetyl-CoA <=> 3-Oxopalmitoyl-CoA. Reaction R03991 (ACAA2, HADHB, ACAA1), as in step 4 of reaction sequence 2.
26) 3-Oxopalmitoyl-CoA <=> (S)-3-Hydroxyhexadecanoyl-CoA. Reaction R04737 (HADH, EHHADH, HADHA), as in step 3 of reaction sequence 2.
27) (S)-3-Hydroxyhexadecanoyl-CoA <=> trans-Hexadec-2-enoyl-CoA. Reaction R04738 (ECHS1, EHHADH, HADHA), as in step 2 of reaction sequence 2.
28) trans-Hexadec-2-enoyl-CoA => Palmitoyl-CoA. Palmitoyl-CoA + NADP+ <=> trans-Hexadec-2-enoyl-CoA + NADPH + H+ (R01278, EC 1.3.1.38). Catalysed by mitochondrial enoyl-[acyl-carrier protein] reductase / trans-2-enoyl-CoA reductase: MECR.

Reaction sequence 4
1) (6Z,9Z,12Z,15Z,18Z,21Z)-Tetracosahexaenoyl-CoA => (2E,6Z,9Z,12Z,15Z,18Z,21Z)-Tetracosaheptaenoyl-CoA. (6Z,9Z,12Z,15Z,18Z,21Z)-Tetracosahexaenoyl-CoA + Oxygen <=> (2E,6Z,9Z,12Z,15Z,18Z,21Z)-Tetracosaheptaenoyl-CoA + Hydrogen peroxide (R07934, EC 1.3.3.6). Catalysed by acyl-CoA oxidase: ACOX1, ACOX3.
2) (2E,6Z,9Z,12Z,15Z,18Z,21Z)-Tetracosaheptaenoyl-CoA => (3R,6Z,9Z,12Z,15Z,18Z,21Z)-3-Hydroxytetracosahexaenoyl-CoA. (3R,6Z,9Z,12Z,15Z,18Z,21Z)-3-Hydroxytetracosahexaenoyl-CoA <=> (2E,6Z,9Z,12Z,15Z,18Z,21Z)-Tetracosaheptaenoyl-CoA + H2O (R07935, EC 4.2.1.119). Catalysed by (3R)-3-hydroxyacyl-CoA dehydrogenase / 3a,7a,12a-trihydroxy-5b-cholest-24-enoyl-CoA hydratase / enoyl-CoA hydratase 2: HSD17B4 (108306790).
3) (3R,6Z,9Z,12Z,15Z,18Z,21Z)-3-Hydroxytetracosahexaenoyl-CoA => (6Z,9Z,12Z,15Z,18Z,21Z)-3-Oxotetracosahexaenoyl-CoA. (3R,6Z,9Z,12Z,15Z,18Z,21Z)-3-Hydroxytetracosahexaenoyl-CoA + NAD+ <=> (6Z,9Z,12Z,15Z,18Z,21Z)-3-Oxotetracosahexaenoyl-CoA + NADH + H+ (R07936, EC 1.1.1.-). Catalysed by (3R)-3-hydroxyacyl-CoA dehydrogenase / 3a,7a,12a-trihydroxy-5b-cholest-24-enoyl-CoA hydratase / enoyl-CoA hydratase 2: HSD17B4.
4) (6Z,9Z,12Z,15Z,18Z,21Z)-3-Oxotetracosahexaenoyl-CoA => (4Z,7Z,10Z,13Z,16Z,19Z)-Docosahexaenoyl-CoA. (4Z,7Z,10Z,13Z,16Z,19Z)-Docosahexaenoyl-CoA + Acetyl-CoA <=> CoA + (6Z,9Z,12Z,15Z,18Z,21Z)-3-Oxotetracosahexaenoyl-CoA (R07937, EC 2.3.1.16, 2.3.1.176). Catalysed by acetyl-CoA acyltransferase 1: ACAA1; sterol carrier protein 2: SCP2 (108286513).
5) New starting compound: (6Z,9Z,12Z,15Z,18Z)-Tetracosapentaenoyl-CoA => (2E,6Z,9Z,12Z,15Z,18Z)-Tetracosahexaenoyl-CoA. (6Z,9Z,12Z,15Z,18Z)-Tetracosapentaenoyl-CoA + Oxygen <=> (2E,6Z,9Z,12Z,15Z,18Z)-Tetracosahexaenoyl-CoA + Hydrogen peroxide (R07950, EC 1.3.3.6). Catalysed by acyl-CoA oxidase: ACOX1, ACOX3.
6) (2E,6Z,9Z,12Z,15Z,18Z)-Tetracosahexaenoyl-CoA => (3R,6Z,9Z,12Z,15Z,18Z)-3-Hydroxytetracosapentaenoyl-CoA. (3R,6Z,9Z,12Z,15Z,18Z)-3-Hydroxytetracosapentaenoyl-CoA <=> (2E,6Z,9Z,12Z,15Z,18Z)-Tetracosahexaenoyl-CoA + H2O (R07951, EC 4.2.1.119). Catalysed by (3R)-3-hydroxyacyl-CoA dehydrogenase / 3a,7a,12a-trihydroxy-5b-cholest-24-enoyl-CoA hydratase / enoyl-CoA hydratase 2: HSD17B4.
7) (3R,6Z,9Z,12Z,15Z,18Z)-3-Hydroxytetracosapentaenoyl-CoA => (6Z,9Z,12Z,15Z,18Z)-3-Oxotetracosapentaenoyl-CoA. (3R,6Z,9Z,12Z,15Z,18Z)-3-Hydroxytetracosapentaenoyl-CoA + NAD+ <=> (6Z,9Z,12Z,15Z,18Z)-3-Oxotetracosapentaenoyl-CoA + NADH + H+ (R07952, EC 1.1.1.-). Catalysed by (3R)-3-hydroxyacyl-CoA dehydrogenase / 3a,7a,12a-trihydroxy-5b-cholest-24-enoyl-CoA hydratase / enoyl-CoA hydratase 2: HSD17B4.
8) (6Z,9Z,12Z,15Z,18Z)-3-Oxotetracosapentaenoyl-CoA => (4Z,7Z,10Z,13Z,16Z)-Docosapentaenoyl-CoA. (4Z,7Z,10Z,13Z,16Z)-Docosapentaenoyl-CoA + Acetyl-CoA <=> CoA + (6Z,9Z,12Z,15Z,18Z)-3-Oxotetracosapentaenoyl-CoA (R07953, EC 2.3.1.16, 2.3.1.176). Catalysed by acetyl-CoA acyltransferase 1: ACAA1; sterol carrier protein 2: SCP2.

Reaction sequence 5
1) Acetyl-CoA => Malonyl-CoA. ATP + Acetyl-CoA + HCO3- <=> ADP + Orthophosphate + Malonyl-CoA (R00742, EC 6.4.1.2). Catalysed by acetyl-CoA carboxylase / biotin carboxylase 1: ACACA (108312111).
2) Malonyl-CoA => Malonyl-[acyl-carrier protein]. Malonyl-CoA + Acyl-carrier protein <=> CoA + Malonyl-[acyl-carrier protein] (R01626, EC 2.3.1.39, 2.3.1.85). Catalysed by [acyl-carrier-protein] S-malonyltransferase: MCAT (108296430); fatty acid synthase, animal type: FASN.
3) From the substrate of step 1: Acetyl-CoA => Acetyl-[acyl-carrier protein]. Acetyl-CoA + Acyl-carrier protein <=> CoA + Acetyl-[acyl-carrier protein] (R01624, EC 2.3.1.85). Catalysed by fatty acid synthase, animal type: FASN.
4) Acetyl-[acyl-carrier protein] + Malonyl-[acyl-carrier protein] => Acetoacetyl-[acp]. Reaction R04355 (FASN, OXSM), as in step 1 of reaction sequence 1.

Further reactions
  Hexadecanoic acid => Palmitoyl-CoA. ATP + Hexadecanoic acid + CoA <=> AMP + Palmitoyl-CoA + Diphosphate (R01280, EC 6.2.1.3). Catalysed by long-chain-fatty-acid---CoA ligase: ACSL1 (108288117), ACSL5 (108292695), ACSL3 (108304814), ACSL6 (108307186), ACSL4 (108316559); long-chain-fatty-acid---CoA ligase: ACSBG1 (108296755), ACSBG2 (108304233).
  Hexadecanoyl-[acp] => Hexadecanoic acid. Hexadecanoyl-[acp] + H2O <=> Acyl-carrier protein + Hexadecanoic acid (R01706, EC 2.3.1.85). Catalysed by fatty acid synthase, animal type: FASN.
  Hexadecanoyl-[acp] => 3-Oxostearoyl-[acp]. Hexadecanoyl-[acp] + Malonyl-[acyl-carrier protein] <=> 3-Oxostearoyl-[acp] + Acyl-carrier protein + CO2 (R07762, EC 2.3.1.179, 2.3.1.199). Catalysed by 3-oxoacyl-[acyl-carrier-protein] synthase II: OXSM; elongation of very long chain fatty acids protein 6: ELOVL6 (108290051).
  Palmitoyl-CoA => Hexadecanoic acid. Palmitoyl-CoA + H2O <=> CoA + Hexadecanoic acid (R01274, EC 3.1.2.22). Catalysed by palmitoyl-protein thioesterase: PPT1 (108288842), PPT2 (108300107).
  Palmitoyl-CoA => 3-Oxostearoyl-CoA. Malonyl-CoA + Palmitoyl-CoA <=> 3-Oxostearoyl-CoA + CoA + CO2 (R07758, EC 2.3.1.199). Catalysed by elongation of very long chain fatty acids protein 6: ELOVL6.
  3-Oxostearoyl-CoA => 3-Hydroxyoctadecanoyl-CoA. 3-Oxostearoyl-CoA + NADPH + H+ <=> 3-Hydroxyoctadecanoyl-CoA + NADP+ (R07759, EC 1.1.1.330). Catalysed by 17beta-estradiol 17-dehydrogenase / very-long-chain 3-oxoacyl-CoA reductase: HSD17B12 (108304913).
  3-Hydroxyoctadecanoyl-CoA => (2E)-Octadecenoyl-CoA. 3-Hydroxyoctadecanoyl-CoA <=> (2E)-Octadecenoyl-CoA + H2O (R07760, EC 4.2.1.134). Catalysed by very-long-chain (3R)-3-hydroxyacyl-CoA dehydratase: HACD2 (108288967), HACD3 (108292262), HACD4 (108296172), HACD1 (108305227).
  (2E)-Octadecenoyl-CoA => Stearoyl-CoA. (2E)-Octadecenoyl-CoA + NADPH + H+ <=> Stearoyl-CoA + NADP+ (R07761, EC 1.3.1.93). Catalysed by very-long-chain enoyl-CoA reductase: TECR (108297600).
  Links Stearoyl-CoA and Oleoyl-CoA. Stearoyl-CoA + 2 Ferrocytochrome b5 + Oxygen + 2 H+ <=> Oleoyl-CoA + 2 Ferricytochrome b5 + 2 H2O (R02222, EC 1.14.19.1). Catalysed by stearoyl-CoA desaturase (Delta-9 desaturase): SCD5 (108305548), SCD (108306371).
  Linoleoyl-CoA => gamma-Linolenoyl-CoA. Linoleoyl-CoA + 2 Ferrocytochrome b5 + Oxygen + 2 H+ <=> gamma-Linolenoyl-CoA + 2 Ferricytochrome b5 + 2 H2O (R03814, EC 1.14.19.3). Catalysed by acyl-CoA 6-desaturase (Delta-6 desaturase): FADS2 (108286221).
  (9Z,12Z,15Z)-Octadecatrienoyl-CoA => (6Z,9Z,12Z,15Z)-Octadecatetraenoyl-CoA. (9Z,12Z,15Z)-Octadecatrienoyl-CoA + 2 Ferrocytochrome b5 + Oxygen + 2 H+ <=> (6Z,9Z,12Z,15Z)-Octadecatetraenoyl-CoA + 2 Ferricytochrome b5 + 2 H2O (R07933, EC 1.14.19.3). Catalysed by acyl-CoA 6-desaturase (Delta-6 desaturase): FADS2.
  Oleoyl-CoA => (6Z,9Z)-Octadecadienoyl-CoA. Oleoyl-CoA + 2 Ferrocytochrome b5 + Oxygen + 2 H+ <=> (6Z,9Z)-Octadecadienoyl-CoA + 2 Ferricytochrome b5 + 2 H2O (R12167, EC 1.14.19.3). Catalysed by acyl-CoA 6-desaturase (Delta-6 desaturase): FADS2.
  L-Palmitoylcarnitine => Palmitoyl-CoA. Palmitoyl-CoA + L-Carnitine <=> CoA + L-Palmitoylcarnitine (R01923, EC 2.3.1.21). Catalysed by carnitine O-palmitoyltransferase 1, liver isoform: CPT1A (108294132); carnitine O-palmitoyltransferase 2: CPT2 (108286518); carnitine O-palmitoyltransferase 1, muscle isoform: CPT1B (108286841); carnitine O-palmitoyltransferase 1, brain isoform: 108298972.
  (9Z,12Z,15Z,18Z,21Z)-Tetracosapentaenoyl-CoA => (6Z,9Z,12Z,15Z,18Z,21Z)-Tetracosahexaenoyl-CoA. (9Z,12Z,15Z,18Z,21Z)-Tetracosapentaenoyl-CoA + 2 Ferrocytochrome b5 + Oxygen + 2 H+ <=> (6Z,9Z,12Z,15Z,18Z,21Z)-Tetracosahexaenoyl-CoA + 2 Ferricytochrome b5 + 2 H2O (R11110, EC 1.14.19.3). Catalysed by acyl-CoA 6-desaturase (Delta-6 desaturase): FADS2.
  (9Z,12Z,15Z,18Z)-Tetracosatetraenoyl-CoA => (6Z,9Z,12Z,15Z,18Z)-Tetracosapentaenoyl-CoA. (9Z,12Z,15Z,18Z)-Tetracosatetraenoyl-CoA + 2 Ferrocytochrome b5 + Oxygen + 2 H+ <=> (6Z,9Z,12Z,15Z,18Z)-Tetracosapentaenoyl-CoA + 2 Ferricytochrome b5 + 2 H2O (R11111, EC 1.14.19.3). Catalysed by acyl-CoA 6-desaturase (Delta-6 desaturase): FADS2.
  Icosenoyl-CoA => (8Z,11Z)-Icosadienoyl-CoA. Icosenoyl-CoA + 2 Ferrocytochrome b5 + Oxygen + 2 H+ <=> (8Z,11Z)-Icosadienoyl-CoA + 2 Ferricytochrome b5 + 2 H2O (R12168, EC 1.14.19.3). Catalysed by acyl-CoA 6-desaturase (Delta-6 desaturase): FADS2.
  (8Z,11Z)-Icosadienoyl-CoA => (5Z,8Z,11Z)-Icosatrienoyl-CoA. (8Z,11Z)-Icosadienoyl-CoA + 2 Ferrocytochrome b5 + Oxygen + 2 H+ <=> (5Z,8Z,11Z)-Icosatrienoyl-CoA + 2 Ferricytochrome b5 + 2 H2O (R12169, EC 1.14.19.44). Catalysed by acyl-CoA (8-3)-desaturase (Delta-5 desaturase): FADS1 (108286222).
  (11Z,14Z,17Z)-Icosatrienoyl-CoA => (8Z,11Z,14Z,17Z)-Icosatetraenoyl-CoA. (11Z,14Z,17Z)-Icosatrienoyl-CoA + 2 Ferrocytochrome b5 + Oxygen + 2 H+ <=> (8Z,11Z,14Z,17Z)-Icosatetraenoyl-CoA + 2 Ferricytochrome b5 + 2 H2O (R12170, EC 1.14.19.3). Catalysed by acyl-CoA 6-desaturase (Delta-6 desaturase): FADS2.
  (8Z,11Z,14Z,17Z)-Icosatetraenoyl-CoA => (5Z,8Z,11Z,14Z,17Z)-Icosapentaenoyl-CoA. (8Z,11Z,14Z,17Z)-Icosatetraenoyl-CoA + 2 Ferrocytochrome b5 + Oxygen + 2 H+ <=> (5Z,8Z,11Z,14Z,17Z)-Icosapentaenoyl-CoA + 2 Ferricytochrome b5 + 2 H2O (R11060, EC 1.14.19.44). Catalysed by acyl-CoA (8-3)-desaturase (Delta-5 desaturase): FADS1.
  (11Z,14Z)-Icosadienoyl-CoA => 8,11,14-Eicosatrienoyl-CoA. (11Z,14Z)-Icosadienoyl-CoA + 2 Ferrocytochrome b5 + Oxygen + 2 H+ <=> 8,11,14-Eicosatrienoyl-CoA + 2 Ferricytochrome b5 + 2 H2O (R12171, EC 1.14.19.3). Catalysed by acyl-CoA 6-desaturase (Delta-6 desaturase): FADS2.
  8,11,14-Eicosatrienoyl-CoA => Arachidonyl-CoA. 8,11,14-Eicosatrienoyl-CoA + 2 Ferrocytochrome b5 + Oxygen + 2 H+ <=> Arachidonyl-CoA + 2 Ferricytochrome b5 + 2 H2O (R11059, EC 1.14.19.44). Catalysed by acyl-CoA (8-3)-desaturase (Delta-5 desaturase): FADS1.
  Malonate => Malonyl-CoA. ATP + Malonate + CoA <=> AMP + Diphosphate + Malonyl-CoA (R12300, EC 6.2.1.76, 6.2.1.-). Catalysed by malonyl-CoA/methylmalonyl-CoA synthetase: ACSF3 (108292820).

Other genes on the map
  ELOVL2 (108302936): elongation of very long chain fatty acids protein 2 isoform X1 [K10205; EC 2.3.1.199]
  ELOVL5 (108314144): elongation of very long chain fatty acids protein 5 isoform X1 [K10244; EC 2.3.1.199]
  ELOVL1 (108313355): elongation of very long chain fatty acids protein 1 isoform X1 [K10247; EC 2.3.1.199]
  ELOVL3 (108306284): elongation of very long chain fatty acids protein 3 isoform X1 [K10248; EC 2.3.1.199]
  ELOVL4 (108309868): elongation of very long chain fatty acids protein 4 [K10249; EC 2.3.1.199]
  ELOVL7 (108283056): elongation of very long chain fatty acids protein 7 isoform X1 [K10250; EC 2.3.1.199]
  HSD17B8 (108300062): estradiol 17-beta-dehydrogenase 8 [K13370; EC 1.1.1.62, 1.1.1.239]

This pathway is Fatty acid metabolism - Cebus imitator (Panamanian white-faced capuchin).
KEGG pathway cimi01212

Modules complete in this genome
  beta-Oxidation, acyl-CoA synthesis (M00086)
  Fatty acid elongation in endoplasmic reticulum (M00415)
  Fatty acid biosynthesis, initiation (M00082)
  Fatty acid biosynthesis, elongation (M00083)
  Fatty acid elongation in mitochondria (M00085)
  beta-Oxidation (M00087)
  beta-Oxidation, peroxisome, VLCFA (M00861)
  Fatty acid biosynthesis in mitochondria, animals (M00873)
